1965639.0 (lanl/friendlyNets): Glyoxylate and dicarboxylate metabolism
Organism: Gemmiger sp. An50
4 reactions and 6 genes.
The model file names no subsystems; reactions are grouped by the subsystem or pathway that their identifiers have in BiGG, VMH, KEGG or MetaCyc, so a group may be only a fragment of its pathway.

- Glycerate + NAD ⇌ Tartronate semialdehyde + NADH + H+ in the cytosol. (R)-Glycerate:NAD+ oxidoreductase (EC 1.1.1.60), encoded by WP_087181793.1.
- NADP + Glycerate ⇌ NADPH + H+ + Tartronate semialdehyde in the cytosol. (R)-Glycerate:NADP+ oxidoreductase (EC 1.1.1.60), encoded by WP_087181793.1.
- Tartrate → Oxaloacetate + H2O in the cytosol. (R,R)-tartrate hydro-lyase (oxaloacetate-forming) (EC 4.2.1.32), encoded by WP_087181076.1 or WP_087181075.1.
- 2-Phosphoglycolate + H2O → Glycolate + Phosphate in the cytosol. 2-Phosphoglycolate phosphohydrolase (EC 3.1.3.18), encoded by WP_087182581.1 or WP_242962478.1 or WP_242962476.1.